Galactose metabolism in an organism or community that the file does not name
Subsystem of SRR9205717.asm1 (Gibbons-Lab/2021_microbiome_course_data), a genome-scale metabolic model of an organism or community that the file does not name. It holds 5 reactions and 4 genes.
The model file names no subsystems; reactions are grouped by the subsystem or pathway that their identifiers have in BiGG, VMH, KEGG or MetaCyc, so a group may be only a fragment of its pathway.

1. Galactose-6-phosphate isomerase (GAL6PI)
   D-Galactose 6-phosphate ⇌ D-Tagatose 6-phosphate  (cytosol)
   MetaNetX MNXR99928

2. CT6PT
   CTP + D-Tagatose 6-phosphate → CDP + H+ + D-Tagatose 1,6-biphosphate  (cytosol)
   Genes: k141_40_128

3. UT6PT
   D-Tagatose 6-phosphate + UTP → H+ + D-Tagatose 1,6-biphosphate + UDP  (cytosol)
   Genes: k141_40_128

4. Aldose 1-epimerase (galactose) (GALM2), EC 5.1.3.3
   Beta D-Galactose → D-Galactose  (cytosol)
   Genes: k141_12_71 or k141_23_26
   Rhea 28675, 28676; MetaNetX MNXR99987

5. Raffinose galactohydrolase (RAFGH), EC 3.2.1.22
   H2O + Raffinose → D-Galactose + Sucrose  (cytosol)
   Genes: k141_119_40
   KEGG R01103, R06070; MetaNetX MNXR103419